A KEGG organism pathway
Organism: Natator depressus (flatback sea turtle) (Eukaryotes > Animals > Reptiles > Testudines)
Genes are placed on KEGG's reference pathway by orthology. The organism may not use every step.
Only part of this genome's gene assignments is listed here.

## Reaction sequence 1
1. alpha-D-Glucose => alpha-D-Glucose 6-phosphate. ATP + alpha-D-Glucose <=> ADP + alpha-D-Glucose 6-phosphate (R01786, EC 2.7.1.2). Catalysed by glucokinase: GCK (141978261). Alternatively: alpha-D-Glucose + ADP <=> alpha-D-Glucose 6-phosphate + AMP (R09085, EC 2.7.1.147). Catalysed by ADP-dependent glucokinase: ADPGK (141995079).
2. alpha-D-Glucose 6-phosphate <=> D-Fructose 6-phosphate (R13199, EC 5.3.1.9). Catalysed by glucose-6-phosphate isomerase: GPI (141996601).
3. D-Fructose 6-phosphate => D-Fructose 1,6-bisphosphate. ATP + D-Fructose 6-phosphate <=> ADP + D-Fructose 1,6-bisphosphate (R00756, EC 2.7.1.11). Catalysed by 6-phosphofructokinase 1: PFKM (141975407), PFKP (141983272), PFKL (141994096).
4. D-Fructose 1,6-bisphosphate <=> Glycerone phosphate + D-Glyceraldehyde 3-phosphate (R01068, EC 4.1.2.13). Catalysed by fructose-bisphosphate aldolase, class I: ALDOC (142000184).
5. Glycerone phosphate <=> D-Glyceraldehyde 3-phosphate. D-Glyceraldehyde 3-phosphate <=> Glycerone phosphate (R01015, EC 5.3.1.1). Catalysed by triosephosphate isomerase (TIM): TPI1 (141984701).
6. D-Glyceraldehyde 3-phosphate <=> 3-Phospho-D-glyceroyl phosphate. D-Glyceraldehyde 3-phosphate + Orthophosphate + NAD+ <=> 3-Phospho-D-glyceroyl phosphate + NADH + H+ (R01061, EC 1.2.1.12). Catalysed by glyceraldehyde 3-phosphate dehydrogenase (phosphorylating): GAPDH (142000804).
7. 3-Phospho-D-glyceroyl phosphate <=> 3-Phospho-D-glycerate. ATP + 3-Phospho-D-glycerate <=> ADP + 3-Phospho-D-glyceroyl phosphate (R01512, EC 2.7.2.3). Catalysed by phosphoglycerate kinase: PGK1 (141993134).
8. 3-Phospho-D-glycerate <=> 2-Phospho-D-glycerate. 2-Phospho-D-glycerate <=> 3-Phospho-D-glycerate (R01518, EC 5.4.2.11). Catalysed by 2,3-bisphosphoglycerate-dependent phosphoglycerate mutase: 141978122, PGAM1 (141991238).
9. 2-Phospho-D-glycerate <=> Phosphoenolpyruvate. 2-Phospho-D-glycerate <=> Phosphoenolpyruvate + H2O (R00658, EC 4.2.1.11). Catalysed by enolase 1/2/3: ENO2 (141974425), ENO3 (141979007), ENO1 (142000703); enolase 4: ENO4 (141991712).
10. Phosphoenolpyruvate => Pyruvate. ATP + Pyruvate <=> ADP + Phosphoenolpyruvate (R00200, EC 2.7.1.40). Catalysed by pyruvate kinase: PKM (141995084); pyruvate kinase isozymes R/L: PKLR (141977332).

## Reaction sequence 2
1. beta-D-Glucose 6-phosphate => D-Glucono-1,5-lactone 6-phosphate. beta-D-Glucose 6-phosphate + NADP+ <=> D-Glucono-1,5-lactone 6-phosphate + NADPH + H+ (R02736, EC 1.1.1.363, 1.1.1.49). Catalysed by glucose-6-phosphate 1-dehydrogenase: G6PD (141976549); hexose-6-phosphate dehydrogenase: H6PD (142000828). Alternatively: beta-D-Glucose 6-phosphate + NAD+ <=> D-Glucono-1,5-lactone 6-phosphate + NADH + H+ (R10907, EC 1.1.1.363). Catalysed by glucose-6-phosphate 1-dehydrogenase: G6PD.
2. D-Glucono-1,5-lactone 6-phosphate => 6-Phospho-D-gluconate. D-Glucono-1,5-lactone 6-phosphate + H2O <=> 6-Phospho-D-gluconate (R02035, EC 3.1.1.31). Catalysed by 6-phosphogluconolactonase: PGLS (141974865); hexose-6-phosphate dehydrogenase: H6PD.
3. 6-Phospho-D-gluconate => D-Ribulose 5-phosphate. 6-Phospho-D-gluconate + NADP+ <=> D-Ribulose 5-phosphate + CO2 + NADPH + H+ (R01528, EC 1.1.1.44). Catalysed by 6-phosphogluconate dehydrogenase: PGD (141974338). Alternatively: 6-Phospho-D-gluconate + NAD+ <=> D-Ribulose 5-phosphate + CO2 + NADH + H+ (R10221, EC 1.1.1.343). Catalysed by 6-phosphogluconate dehydrogenase: PGD.

## Reaction sequence 3
1. Oxaloacetate + Acetyl-CoA <=> Citrate. Citrate + CoA <=> Acetyl-CoA + H2O + Oxaloacetate (R00351, EC 2.3.3.1). Catalysed by citrate synthase: CS (141975381).
2. Citrate => Isocitrate. Citrate <=> cis-Aconitate + H2O (R01325, EC 4.2.1.3). Catalysed by aconitate hydratase: ACO2 (141980454), ACO1 (141987764). Then: Isocitrate <=> cis-Aconitate + H2O (R01900, EC 4.2.1.3). Catalysed by aconitate hydratase: ACO2, ACO1. Alternatively: Citrate <=> Isocitrate (R01324, EC 4.2.1.3). Catalysed by aconitate hydratase: ACO2, ACO1.
3. Isocitrate => 2-Oxoglutarate. Isocitrate + NADP+ <=> Oxalosuccinate + NADPH + H+ (R01899, EC 1.1.1.42). Catalysed by isocitrate dehydrogenase: IDH2 (141995450), IDH1 (141996169). Then: Oxalosuccinate <=> 2-Oxoglutarate + CO2 (R00268, EC 1.1.1.42). Catalysed by isocitrate dehydrogenase: IDH2, IDH1. Alternatively: Isocitrate + NADP+ <=> 2-Oxoglutarate + CO2 + NADPH + H+ (R00267, EC 1.1.1.42). Catalysed by isocitrate dehydrogenase: IDH2, IDH1. Alternatively: Isocitrate + NAD+ <=> 2-Oxoglutarate + CO2 + NADH + H+ (R00709, EC 1.1.1.41). Catalysed by isocitrate dehydrogenase (NAD+): IDH3B (141986928), IDH3A (141995167).

## Reaction sequence 4 (genes listed for only part of it)
1. D-Fructose 6-phosphate + D-Glyceraldehyde 3-phosphate <=> D-Erythrose 4-phosphate + D-Xylulose 5-phosphate (R01067, EC 2.2.1.1). Catalysed by transketolase: TKTL1 (141976176), TKT (141990511).
2. D-Erythrose 4-phosphate + D-Fructose 6-phosphate <=> Sedoheptulose 7-phosphate + D-Glyceraldehyde 3-phosphate. Sedoheptulose 7-phosphate + D-Glyceraldehyde 3-phosphate <=> D-Erythrose 4-phosphate + D-Fructose 6-phosphate (R08575, EC 2.2.1.2). Catalysed by transaldolase: TALDO1 (141989960).
3. Sedoheptulose 7-phosphate + D-Glyceraldehyde 3-phosphate <=> D-Ribose 5-phosphate + D-Xylulose 5-phosphate (R01641, EC 2.2.1.1). Catalysed by transketolase: TKTL1, TKT.
4. D-Xylulose 5-phosphate <=> D-Ribulose 5-phosphate. Reaction R01529.
5. D-Ribulose 5-phosphate <=> D-Ribose 5-phosphate. D-Ribose 5-phosphate <=> D-Ribulose 5-phosphate (R01056, EC 5.3.1.6). Catalysed by ribose 5-phosphate isomerase A: RPIA (141986005).

## Reaction sequence 5
1. Acetyl-CoA + Oxaloacetate <=> Citrate. Reaction R00351 (CS), as in step 1 of reaction sequence 3.
2. Citrate => Isocitrate. Reaction R01325 (ACO2, ACO1), as in step 2 of reaction sequence 3. Then: Reaction R01900 (ACO2, ACO1), as in step 2 of reaction sequence 3. Alternatively: Reaction R01324 (ACO2, ACO1), as in step 2 of reaction sequence 3.
3. Isocitrate => 2-Oxoglutarate. Reaction R01899 (IDH2, IDH1), as in step 3 of reaction sequence 3. Then: Reaction R00268 (IDH2, IDH1), as in step 3 of reaction sequence 3. Alternatively: Reaction R00267 (IDH2, IDH1), as in step 3 of reaction sequence 3. Alternatively: Reaction R00709 (IDH3B, IDH3A), as in step 3 of reaction sequence 3.
4. 2-Oxoglutarate + Enzyme N6-(lipoyl)lysine => [Dihydrolipoyllysine-residue succinyltransferase] S-succinyldihydrolipoyllysine. 2-Oxoglutarate + Thiamin diphosphate <=> 3-Carboxy-1-hydroxypropyl-ThPP + CO2 (R00621, EC 1.2.4.2). Catalysed by 2-oxoglutarate dehydrogenase E1 component: OGDH (141978248), OGDHL (141990908). Then: 3-Carboxy-1-hydroxypropyl-ThPP + Enzyme N6-(lipoyl)lysine <=> [Dihydrolipoyllysine-residue succinyltransferase] S-succinyldihydrolipoyllysine + Thiamin diphosphate (R03316, EC 1.2.4.2). Catalysed by 2-oxoglutarate dehydrogenase E1 component: OGDH, OGDHL. Alternatively: 2-Oxoglutarate + Enzyme N6-(lipoyl)lysine <=> [Dihydrolipoyllysine-residue succinyltransferase] S-succinyldihydrolipoyllysine + CO2 (R01700, EC 1.2.4.2). Catalysed by 2-oxoglutarate dehydrogenase E1 component: OGDH, OGDHL.
5. [Dihydrolipoyllysine-residue succinyltransferase] S-succinyldihydrolipoyllysine => Succinyl-CoA + Enzyme N6-(dihydrolipoyl)lysine. Succinyl-CoA + Enzyme N6-(dihydrolipoyl)lysine <=> CoA + [Dihydrolipoyllysine-residue succinyltransferase] S-succinyldihydrolipoyllysine (R02570, EC 2.3.1.61). Catalysed by 2-oxoglutarate dehydrogenase E2 component (dihydrolipoamide succinyltransferase): DLST (141989377).
6. Enzyme N6-(dihydrolipoyl)lysine => Enzyme N6-(lipoyl)lysine. Enzyme N6-(dihydrolipoyl)lysine + NAD+ <=> Enzyme N6-(lipoyl)lysine + NADH + H+ (R07618, EC 1.8.1.4). Catalysed by dihydrolipoyl dehydrogenase: DLD (141980816).
7. Succinyl-CoA <=> Succinate. GTP + Succinate + CoA <=> GDP + Orthophosphate + Succinyl-CoA (R00432, EC 6.2.1.4). Catalysed by succinyl-CoA synthetase alpha subunit: SUCLG1 (141986873); succinyl-CoA synthetase beta subunit: SUCLG2 (141990373), SUCLA2 (141992147). Alternatively: ITP + Succinate + CoA <=> IDP + Orthophosphate + Succinyl-CoA (R00727, EC 6.2.1.4). Catalysed by succinyl-CoA synthetase alpha subunit: SUCLG1; succinyl-CoA synthetase beta subunit: SUCLG2, SUCLA2.
8. Succinate <=> Fumarate. Quinone + Succinate <=> Hydroquinone + Fumarate (R02164, EC 1.3.5.1). Catalysed by succinate dehydrogenase (ubiquinone) flavoprotein subunit: SDHA (141982800); succinate dehydrogenase (ubiquinone) iron-sulfur subunit: SDHB (142000777); succinate dehydrogenase (ubiquinone) cytochrome b560 subunit: SDHC (141977030).
9. Fumarate <=> (S)-Malate. (S)-Malate <=> Fumarate + H2O (R01082, EC 4.2.1.2). Catalysed by fumarate hydratase, class II: FH (141982802).
10. (S)-Malate <=> Oxaloacetate. (S)-Malate + NAD+ <=> Oxaloacetate + NADH + H+ (R00342, EC 1.1.1.37). Catalysed by malate dehydrogenase: MDH1 (141985460); malate dehydrogenase: MDH2 (142000228).

## Reaction sequence 6 (genes listed for only part of it)
1. D-Ribulose 1,5-bisphosphate => 2-Phosphoglycolate + 3-Phospho-D-glycerate. Reaction R03140.
2. 2-Phosphoglycolate => Glycolate. 2-Phosphoglycolate + H2O <=> Glycolate + Orthophosphate (R01334, EC 3.1.3.18). Catalysed by phosphoglycolate phosphatase: PGP (141994709).
3. Glycolate + Oxygen <=> Glyoxylate + Hydrogen peroxide (R00475, EC 1.1.3.15). Catalysed by (S)-2-hydroxy-acid oxidase: HAO1 (141984247), HAO2 (142000717).
4. Hydrogen peroxide => Oxygen. 2 Hydrogen peroxide <=> Oxygen + 2 H2O (R00009, EC 1.11.1.6). Catalysed by catalase: CAT (141989035).
5. From the product of step 3: Glyoxylate + L-Glutamate => 2-Oxoglutarate + Glycine. Glycine + 2-Oxoglutarate <=> Glyoxylate + L-Glutamate (R00372, EC 2.6.1.44). Catalysed by alanine-glyoxylate transaminase / (R)-3-amino-2-methylpropionate-pyruvate transaminase: AGXT2 (141987266); alanine-glyoxylate transaminase / serine-glyoxylate transaminase / serine-pyruvate transaminase: AGXT (141994138).
Alternative to step 5: Glyoxylate => Glycine. L-Alanine + Glyoxylate <=> Pyruvate + Glycine (R00369, EC 2.6.1.44). Catalysed by alanine-glyoxylate transaminase / (R)-3-amino-2-methylpropionate-pyruvate transaminase: AGXT2; alanine-glyoxylate transaminase / serine-glyoxylate transaminase / serine-pyruvate transaminase: AGXT.
6. Glycine => L-Serine. 5,10-Methylenetetrahydrofolate + Glycine + H2O <=> Tetrahydrofolate + L-Serine (R00945, EC 2.1.2.1). Catalysed by glycine hydroxymethyltransferase: SHMT2 (141975422), SHMT1 (141994751).
7. L-Serine + Glyoxylate <=> Hydroxypyruvate + Glycine (R00588, EC 2.6.1.45). Catalysed by alanine-glyoxylate transaminase / serine-glyoxylate transaminase / serine-pyruvate transaminase: AGXT.
8. Hydroxypyruvate => D-Glycerate. Reaction R01388 or R01392.
9. D-Glycerate => 3-Phospho-D-glycerate. Reaction R01514.
10. From the product of step 7: Glycine => Ammonia. Glycine + Tetrahydrofolate + NAD+ <=> 5,10-Methylenetetrahydrofolate + Ammonia + CO2 + NADH + H+ (R01221, EC 1.4.1.27). Catalysed by dihydrolipoyl dehydrogenase: DLD; glycine cleavage system T protein (aminomethyltransferase): AMT (141990780); glycine cleavage system H protein: GCSH (141996637).

## Reaction sequence 7 (genes listed for only part of it)
1. Propanoyl-CoA => Propenoyl-CoA. Electron-transferring flavoprotein + Propanoyl-CoA <=> Reduced electron-transferring flavoprotein + Propenoyl-CoA (R04432, EC 1.3.8.1). Catalysed by butyryl-CoA dehydrogenase: ACADS (141999340). Alternatively: Propanoyl-CoA + Oxygen <=> Propenoyl-CoA + Hydrogen peroxide (R12356, EC 1.3.3.6). Catalysed by acyl-CoA oxidase: ACOX3 (141986807), ACOX1 (141998908).
2. Propenoyl-CoA => 3-Hydroxypropionyl-CoA. 3-Hydroxypropionyl-CoA <=> Propenoyl-CoA + H2O (R03045, EC 4.2.1.17). Catalysed by enoyl-CoA hydratase: ECHS1 (141990860).
3. 3-Hydroxypropionyl-CoA => 3-Hydroxypropanoate. 3-Hydroxypropanoate + CoA <=> 3-Hydroxypropionyl-CoA + H2O (R03158, EC 3.1.2.4). Catalysed by 3-hydroxyisobutyryl-CoA hydrolase: HIBCH (141996069).
4. 3-Hydroxypropanoate => 3-Oxopropanoate. Reaction R01608.
5. 3-Oxopropanoate => Acetyl-CoA. 3-Oxopropanoate + CoA + NAD+ <=> Acetyl-CoA + CO2 + NADH + H+ (R00705, EC 1.2.1.18, 1.2.1.27). Catalysed by malonate-semialdehyde dehydrogenase (acetylating) / methylmalonate-semialdehyde dehydrogenase: ALDH6A1 (141989358). Alternatively: 3-Oxopropanoate + CoA + NADP+ <=> Acetyl-CoA + CO2 + NADPH + H+ (R00706, EC 1.2.1.18). Catalysed by malonate-semialdehyde dehydrogenase (acetylating) / methylmalonate-semialdehyde dehydrogenase: ALDH6A1.

## Reaction sequence 8 (genes listed for only part of it)
1. Phosphoenolpyruvate => Oxaloacetate. Reaction R00345.
2. Oxaloacetate <=> L-Aspartate. L-Aspartate + 2-Oxoglutarate <=> Oxaloacetate + L-Glutamate (R00355, EC 2.6.1.1). Catalysed by aspartate aminotransferase, cytoplasmic: GOT1L1 (141978053), GOT1 (141991260); aspartate aminotransferase, mitochondrial: GOT2 (141996400).
3. L-Aspartate <=> Oxaloacetate. Reaction R00355 (GOT1L1, GOT1, GOT2), as in step 2 of reaction sequence 8.
4. Oxaloacetate <=> (S)-Malate. Reaction R00342 (MDH1, MDH2), as in step 10 of reaction sequence 5.
5. (S)-Malate <=> Pyruvate. (S)-Malate + NAD+ <=> Pyruvate + CO2 + NADH + H+ (R00214, EC 1.1.1.38). Catalysed by malate dehydrogenase (oxaloacetate-decarboxylating): ME2 (141987218).
6. Pyruvate <=> L-Alanine. L-Alanine + 2-Oxoglutarate <=> Pyruvate + L-Glutamate (R00258, EC 2.6.1.2). Catalysed by alanine transaminase: GPT (141982018), GPT2 (141996553).
7. L-Alanine <=> Pyruvate. Reaction R00258 (GPT, GPT2), as in step 6 of reaction sequence 8.
8. Pyruvate => Phosphoenolpyruvate. Reaction R00206.

## Reaction sequence 9 (genes listed for only part of it)
1. Glycine + Lipoylprotein => [Protein]-S8-aminomethyldihydrolipoyllysine + CO2. Reaction R03425.
2. [Protein]-S8-aminomethyldihydrolipoyllysine + Tetrahydrofolate <=> Dihydrolipoylprotein + 5,10-Methylenetetrahydrofolate + Ammonia (R04125, EC 2.1.2.10). Catalysed by glycine cleavage system T protein (aminomethyltransferase): AMT.
3. Dihydrolipoylprotein => Lipoylprotein. Dihydrolipoylprotein + NAD+ <=> Lipoylprotein + NADH + H+ (R03815, EC 1.8.1.4). Catalysed by dihydrolipoyl dehydrogenase: DLD.
4. From the substrate of step 2: Glycine + Tetrahydrofolate => Ammonia + 5,10-Methylenetetrahydrofolate. Reaction R01221 (DLD, AMT, GCSH), as in step 10 of reaction sequence 6.

## Reaction sequence 10 (genes listed for only part of it)
1. 3-Phospho-D-glycerate => 3-Phosphonooxypyruvate. Reaction R01513.
2. 3-Phosphonooxypyruvate => O-Phospho-L-serine. O-Phospho-L-serine + 2-Oxoglutarate <=> 3-Phosphonooxypyruvate + L-Glutamate (R04173, EC 2.6.1.52). Catalysed by phosphoserine aminotransferase: PSAT1 (141987658).
3. O-Phospho-L-serine => L-Serine. O-Phospho-L-serine + H2O <=> L-Serine + Orthophosphate (R00582, EC 3.1.3.3). Catalysed by phosphoserine phosphatase: PSPH (142000252).

## Reaction sequence 11 (genes listed for only part of it)
1. Propanoyl-CoA => (S)-Methylmalonyl-CoA. ATP + Propanoyl-CoA + HCO3- <=> ADP + Orthophosphate + (S)-Methylmalonyl-CoA (R01859, EC 6.4.1.3). Catalysed by propionyl-CoA carboxylase alpha subunit: PCCA (141993514); propionyl-CoA carboxylase beta subunit: PCCB (141994070).
2. (S)-Methylmalonyl-CoA => (R)-Methylmalonyl-CoA. Reaction R02765.
3. (R)-Methylmalonyl-CoA <=> Succinyl-CoA (R00833, EC 5.4.99.2). Catalysed by methylmalonyl-CoA mutase: MMUT (141984416).

## Further reactions
Crotonoyl-CoA <=> (S)-3-Hydroxybutanoyl-CoA. (S)-3-Hydroxybutanoyl-CoA <=> Crotonoyl-CoA + H2O (R03026, EC 4.2.1.17). Catalysed by enoyl-CoA hydratase: ECHS1.
Acetoacetyl-CoA <=> Acetyl-CoA. 2 Acetyl-CoA <=> CoA + Acetoacetyl-CoA (R00238, EC 2.3.1.9). Catalysed by acetyl-CoA C-acetyltransferase: ACAT2 (141985025), ACAT1 (141990413).
D-Erythrose 4-phosphate + Glycerone phosphate => Sedoheptulose 1,7-bisphosphate. Sedoheptulose 1,7-bisphosphate <=> Glycerone phosphate + D-Erythrose 4-phosphate (R01829, EC 4.1.2.13). Catalysed by fructose-bisphosphate aldolase, class I: ALDOC.
Pyruvate => Oxaloacetate. ATP + Pyruvate + HCO3- <=> ADP + Orthophosphate + Oxaloacetate (R00344, EC 6.4.1.1). Catalysed by pyruvate carboxylase: PC (141990538).
D-Glycerate => 2-Phospho-D-glycerate. D-Glycerate + ATP <=> 2-Phospho-D-glycerate + ADP (R08572, EC 2.7.1.165). Catalysed by glycerate 2-kinase: GLYCTK (141990752).
Acetate => Acetyl-CoA. ATP + Acetate + CoA <=> AMP + Diphosphate + Acetyl-CoA (R00235, EC 6.2.1.1). Catalysed by acetyl-CoA synthetase: ACSS1 (141985577), 141989363, ACSS2 (141997858).
Glycerone => Glycerone phosphate. ATP + Glycerone <=> ADP + Glycerone phosphate (R01011, EC 2.7.1.29). Catalysed by triose/dihydroxyacetone kinase / FAD-AMP lyase (cyclizing): TKFC (141988721).
D-Ribose 5-phosphate <=> 5-Phospho-alpha-D-ribose 1-diphosphate. ATP + D-Ribose 5-phosphate <=> AMP + 5-Phospho-alpha-D-ribose 1-diphosphate (R01049, EC 2.7.6.1). Catalysed by ribose-phosphate pyrophosphokinase: PRPS1 (141994206), PRPS2 (141995497).
2-Oxoglutarate <=> L-Glutamate. L-Glutamate + NADP+ + H2O <=> 2-Oxoglutarate + Ammonia + NADPH + H+ (R00248, EC 1.4.1.3). Catalysed by glutamate dehydrogenase (NAD(P)+): GLUD1 (141990914), 141991824.
Pyruvate => Acetyl-CoA. Pyruvate + CoA + NAD+ <=> Acetyl-CoA + CO2 + NADH + H+ (R00209, EC 1.2.1.104). Catalysed by pyruvate dehydrogenase E1 component subunit alpha: PDHA1 (141996102); pyruvate dehydrogenase E1 component subunit beta: PDHB (141990343); dihydrolipoyl dehydrogenase: DLD; pyruvate dehydrogenase E2 component (dihydrolipoyllysine-residue acetyltransferase): DLAT (141976021).
Butanoyl-CoA => Crotonoyl-CoA. Butanoyl-CoA + FAD <=> FADH2 + Crotonoyl-CoA (R01175, EC 1.3.3.6, 1.3.8.1). Catalysed by acyl-CoA oxidase: ACOX3, ACOX1; butyryl-CoA dehydrogenase: ACADS.
2-Oxoglutarate => Succinyl-CoA. 2-Oxoglutarate + CoA + NAD+ <=> Succinyl-CoA + CO2 + NADH + H+ (R08549, EC 1.2.1.105). Catalysed by 2-oxoglutarate dehydrogenase E1 component: OGDH, OGDHL; dihydrolipoyl dehydrogenase: DLD; 2-oxoglutarate dehydrogenase E2 component (dihydrolipoamide succinyltransferase): DLST.
alpha-D-Glucose 6-phosphate <=> beta-D-Fructose 6-phosphate (R02740, EC 5.3.1.9). Catalysed by glucose-6-phosphate isomerase: GPI.
L-Serine => Ammonia + Pyruvate. L-Serine <=> Pyruvate + Ammonia (R00220, EC 4.3.1.19). Catalysed by threonine dehydratase: 141991597.
Ammonia => Carbamoyl phosphate. 2 ATP + Ammonia + CO2 + H2O <=> 2 ADP + Orthophosphate + Carbamoyl phosphate (R00149, EC 6.3.4.16). Catalysed by carbamoyl-phosphate synthase (ammonia): CPS1 (141996179).
D-Gluconic acid => 6-Phospho-D-gluconate. ATP + D-Gluconic acid <=> ADP + 6-Phospho-D-gluconate (R01737, EC 2.7.1.12). Catalysed by gluconokinase: IDNK (141988230).
Formaldehyde => Formate. S-Formylglutathione + H2O <=> Formate + Glutathione (R00527, EC 3.1.2.12). Catalysed by S-formylglutathione hydrolase: ESD (141992172).
Formaldehyde => Formate. S-(Hydroxymethyl)glutathione + NAD+ <=> S-Formylglutathione + NADH + H+ (R06983, EC 1.1.1.284). Catalysed by S-(hydroxymethyl)glutathione dehydrogenase / alcohol dehydrogenase: 141986290.
D-Glucono-1,5-lactone => D-Gluconic acid. D-Glucono-1,5-lactone + H2O <=> D-Gluconic acid (R01519, EC 3.1.1.17). Catalysed by gluconolactonase: 141982911, RGN (141995088).

Name of this pathway: Carbon metabolism - Natator depressus (flatback sea turtle)
KEGG pathway nds01200
Class: Pathway map

Carbon metabolism is the most basic aspect of life. This map presents an overall view of central carbon metabolism, where the number of carbons is shown for each compound denoted by a circle, excluding a cofactor (CoA, CoM, THF, or THMPT) that is replaced by an asterisk. The map contains carbon utilization pathways of glycolysis (map00010), pentose phosphate pathway (map00030), and citrate cycle (map00020), and six known carbon fixation pathways (map00710 and map00720) as well as some pathways of methane metabolism (map00680). The six carbon fixation pathways are: (1) reductive pentose phosphate cycle (Calvin cycle) in plants and cyanobacteria that perform oxygenic photosynthesis, (2) reductive citrate cycle in photosynthetic green sulfur bacteria and some chemolithoautotrophs, (3) 3-hydroxypropionate bi-cycle in photosynthetic green nonsulfur bacteria, two variants of 4-hydroxybutyrate pathways in Crenarchaeota called (4) hydroxypropionate-hydroxybutyrate cycle and (5) dicarboxylate-hydroxybutyrate cycle, and (6) reductive acetyl-CoA pathway in methanogenic bacteria.

## Modules complete in this genome
Citrate cycle, first carbon oxidation, oxaloacetate => 2-oxoglutarate (M00010)
Glycolysis, core module involving three-carbon compounds (M00002)
PRPP biosynthesis, ribose-5P => PRPP (M00005)
Pentose phosphate pathway, oxidative phase, glucose-6P => ribulose-5P (M00006)
Glycolysis (Embden-Meyerhof pathway), glucose => pyruvate (M00001)
Pentose phosphate pathway, non-oxidative phase, fructose-6P => ribose-5P (M00007)
Pyruvate oxidation, pyruvate => acetyl-CoA (M00307)
